One subsystem of AGORA2 Escherichia coli O104 H4 str 11 02093, a genome-scale metabolic model of Escherichia coli O104 H4 str 11 02093, version 2.01: 16 reactions and 18 genes.

1. ATP phosphoribosyltransferase, EC 2.4.2.17
   ATP + 5-Phospho-alpha-D-ribose 1-diphosphate -> Diphosphate + 1-(5-Phosphoribosyl)-ATP  (cytosol)
   Genes: 1240771.3.4453_1.peg

2. phosphoribosyl-ATP pyrophosphatase, EC 3.6.1.31
   H2O + 1-(5-Phosphoribosyl)-ATP -> H+ + Diphosphate + 1-(5-Phosphoribosyl)-AMP  (cytosol)
   Genes: 1240771.3.4460_5_4.peg

3. phosphoribosyl-AMP cyclohydrolase, EC 3.5.4.19
   H2O + 1-(5-Phosphoribosyl)-AMP -> 1-(5-Phosphoribosyl)-5-[(5-phosphoribosylamino)methylideneamino]imidazole-4-carboxamide  (cytosol)
   Genes: 1240771.3.4460_5_4.peg

4. 1-(5-phosphoribosyl)-5-[(5-phosphoribosylamino)methylideneamino)imidazole-4-carboxamide isomerase, EC 5.3.1.16
   1-(5-Phosphoribosyl)-5-[(5-phosphoribosylamino)methylideneamino]imidazole-4-carboxamide <-> 5-[(5-phospho-1-deoxyribulos-1-ylamino)methylideneamino]-1-(5-phosphoribosyl)imidazole-4-carboxamide  (cytosol)
   Genes: 1240771.3.4458_6.peg

5. Imidazole-glycerol-3-phosphate synthase, EC 2.4.2.-
   L-glutamine + 5-[(5-phospho-1-deoxyribulos-1-ylamino)methylideneamino]-1-(5-phosphoribosyl)imidazole-4-carboxamide -> 5-Amino-1-(5-Phospho-D-ribosyl)imidazole-4-carboxamide + D-erythro-1-(Imidazol-4-yl)glycerol 3-phosphate + L-glutamate + H+  (cytosol)
   Genes: 1240771.3.4457_7.peg

6. imidazoleglycerol-phosphate dehydratase, EC 4.2.1.19
   D-erythro-1-(Imidazol-4-yl)glycerol 3-phosphate -> H2O + 3-(Imidazol-4-yl)-2-oxopropyl phosphate  (cytosol)
   Genes: 1240771.3.4456_11_8.peg

7. Histidinol-phosphate aminotransferase (EC 2.6.1.9)
   2-Oxoglutarate + L-Histidinol phosphate <-> L-glutamate + 3-(Imidazol-4-yl)-2-oxopropyl phosphate  (cytosol)
   Genes: 1240771.3.4455_9.peg

8. formimidoylglutamase, EC 3.5.3.8
   N-Formimidoyl-L-glutamate + H2O + H+ -> Formamide + L-glutamate  (cytosol)
   Genes: BAE58_RS07375

9. histidinol-phosphatase, EC 3.1.3.15
   H2O + L-Histidinol phosphate -> L-Histidinol + phosphate  (cytosol)
   Genes: 1240771.3.4456_11_8.peg

10. histidinol dehydrogenase, EC 1.1.1.23
   H2O + L-Histidinol + 2 NAD+ -> 3 H+ + L-histidine + 2 NADH  (cytosol)
   Genes: 1240771.3.4454_15.peg

11. Histidine Decarboxylase, EC 4.1.1.22, 4.1.1.28
   H+ + L-histidine -> CO2 + Histamine  (cytosol)
   Genes: BAE58_RS07105 or WP_001005579.1

12. L-histidinol:NAD+ oxidoreductase
   L-Histidinol + NAD+ <-> H+ + L-Histidinal + NADH  (cytosol)
   Genes: (WP_001386882.1 or BAE58_RS22375) or (BAE58_RS22375 or WP_001386882.1)

13. L-histidinal:NAD+ oxidoreductase
   H2O + L-Histidinal + NAD+ -> 2 H+ + L-histidine + NADH  (cytosol)
   Genes: (WP_001386882.1 or BAE58_RS22375) or (WP_001386882.1 or BAE58_RS22375)

14. Imidazole Acetaldeyde Dehydrogenase, EC 1.2.1.3
   H2O + imidazole-4-acetaldehyde + NAD+ -> 2 H+ + imidazol-4-ylacetate + NADH  (cytosol)
   Genes: WP_001075711.1 or WP_000153502.1 or WP_000183978.1 or WP_000115944.1

15. iad[c] amidohydrolase, EC 3.5.1.4
   H2O + Indole-3-acetamide -> indole-3-acetate + Ammonium  (cytosol)
   Genes: BAE58_RS12365

16. N-Formyl-L-aspartate amidohydrolase
   H2O + N-Formyl-L-aspartate <-> L-aspartate + Formate  (cytosol)
   Genes: BAE58_RS20485

Subsystem: Histidine metabolism